AGORA2 Delftia acidovorans CCUG 274B: Transport, periplasmatic (part 1 of 2)
Organism: Delftia acidovorans CCUG 274B
343 reactions.

1. 2-Hydroxyphenylacetate diffusion extracellular to periplasm (2HYOXPLACtex)
   2-Hydroxyphenylacetate [extracellular space] <=> 2-Hydroxyphenylacetate [periplasm]

2. 2-Hydroxyphenylacetate transport in via proton symport reversible, periplasmatic (2HYOXPLACt2rpp)
   2-Hydroxyphenylacetate [periplasm] + proton [periplasm] <=> 2-Hydroxyphenylacetate [cytosol] + proton [cytosol]

3. (3,4-dihydroxyphenyl)acetate diffusion extracellular to periplasm (34DHPHAtex)
   (3,4-dihydroxyphenyl)acetate [extracellular space] <=> (3,4-dihydroxyphenyl)acetate [periplasm]

4. (3,4-dihydroxyphenyl)acetate transport in via proton symport reversible, periplasmatic (34DHPHAt2rpp)
   (3,4-dihydroxyphenyl)acetate [periplasm] + proton [periplasm] <=> (3,4-dihydroxyphenyl)acetate [cytosol] + proton [cytosol]

5. 3-Hydroxyphenylacetate diffusion extracellular to periplasm (3HPHACtex)
   3-Hydroxyphenylacetate [extracellular space] <=> 3-Hydroxyphenylacetate [periplasm]

6. 3-Hydroxyphenylacetate transport in via proton symport reversible, periplasmatic (33HPHACt2rpp)
   3-Hydroxyphenylacetate [periplasm] + proton [periplasm] <=> 3-Hydroxyphenylacetate [cytosol] + proton [cytosol]

7. 4-Aminobutanoate diffusion extracellular to periplasm (4ABUTtex)
   4-Aminobutanoate [extracellular space] <=> 4-Aminobutanoate [periplasm]

8. Transport of 4-Aminobutyrate  via Proton Symport, Reversible, periplasmatic (ABUTt2rpp)
   4-Aminobutanoate [periplasm] + proton [periplasm] <=> 4-Aminobutanoate [cytosol] + proton [cytosol]

9. 4-hydroxyphenylacetate diffusion extracellular to periplasm (4HPHACtex)
   4-hydroxyphenylacetate [extracellular space] <=> 4-hydroxyphenylacetate [periplasm]

10. hydroxyphenylacetate transport in via proton symporter, periplasmatic (HPACt2rpp)
   4-hydroxyphenylacetate [periplasm] + proton [periplasm] <=> 4-hydroxyphenylacetate [cytosol] + proton [cytosol]

11. 5-Fluorouracil diffusion extracellular to periplasm (5FURAtex)
   5-Fluorouracil [extracellular space] <=> 5-Fluorouracil [periplasm]

12. 5-Fluorouracil transport via Faciliated Diffusion, periplasmatic (5FURAtpp)
   5-Fluorouracil [periplasm] <=> 5-Fluorouracil [cytosol]

13. 7-Aminoclonazepam diffusion extracellular to periplasm (7A_CZPtex)
   7-Aminoclonazepam [extracellular space] <=> 7-Aminoclonazepam [periplasm]

14. 7-Aminoclonazepam transport, reversible, hypothetical reaction, periplasmatic (t7ACZPpp)
   7-Aminoclonazepam [periplasm] <=> 7-Aminoclonazepam [cytosol]

15. acetaldehyde diffusion extracellular to periplasm (ACALDtex)
   Acetaldehyde [extracellular space] <=> Acetaldehyde [periplasm]

16. Acetaldehyde Reversible Transport, periplasmatic (ACALDtpp)
   Acetaldehyde [periplasm] <=> Acetaldehyde [cytosol]

17. N-acetyl-D-glucosamine diffusion extracellular to periplasm (ACGAMtex)
   N-acetyl-D-glucosamine [extracellular space] <=> N-acetyl-D-glucosamine [periplasm]

18. N-Acetyl-D-glucosamine transport via PEP:Pyr PTS, periplasmatic (ACGAptspp)
   N-acetyl-D-glucosamine [periplasm] + Phosphoenolpyruvate [cytosol] => N-acetyl-D-glucosamine 6-phosphate(2-) [cytosol] + Pyruvate [cytosol]

19. Transport of Pyruvate Reversible via Proton Symport, periplasmatic (PYRt2rpp)
   proton [periplasm] + Pyruvate [periplasm] <=> proton [cytosol] + Pyruvate [cytosol]

20. acetate diffusion extracellular to periplasm (ACtex)
   Acetate [extracellular space] <=> Acetate [periplasm]

21. acetate transporter, periplasmatic (ACtrpp)
   Acetate [periplasm] <=> Acetate [cytosol]

22. Adenosylcobalamin diffusion extracellular to periplasm (ADOCBLtex)
   Adenosylcobalamin [extracellular space] <=> Adenosylcobalamin [periplasm]

23. Adenosylcobalamin transport via ABC system, periplasmatic (ADOCBLabcpp)
   Adenosylcobalamin [periplasm] + ATP [cytosol] + Water [cytosol] => Adenosylcobalamin [cytosol] + ADP [cytosol] + proton [cytosol] + hydrogenphosphate [cytosol]

24. 2-Oxoglutarate diffusion extracellular to periplasm (AKGtex)
   2-Oxoglutarate [extracellular space] <=> 2-Oxoglutarate [periplasm]

25. 2-oxoglutarate reversible transport via symport, periplasmatic (AKGt2rpp)
   2-Oxoglutarate [periplasm] + proton [periplasm] <=> 2-Oxoglutarate [cytosol] + proton [cytosol]

26. L-alanyl-L-aspartate diffusion extracellular to periplasm (ALAASPtex)
   L-alanyl-L-aspartate [extracellular space] <=> L-alanyl-L-aspartate [periplasm]

27. L-alanyl-L-aspartate transport via ABC system, periplasmatic (ALAASPabcpp)
   L-alanyl-L-aspartate [periplasm] + ATP [cytosol] + Water [cytosol] => ADP [cytosol] + L-alanyl-L-aspartate [cytosol] + proton [cytosol] + hydrogenphosphate [cytosol]

28. L-alanyl-L-glutamine diffusion extracellular to periplasm (ALAGLNtex)
   L-alanyl-L-glutamine [extracellular space] <=> L-alanyl-L-glutamine [periplasm]

29. L-alanyl-L-glutamine transport via ABC system, periplasmatic (ALAGLNabcpp)
   L-alanyl-L-glutamine [periplasm] + ATP [cytosol] + Water [cytosol] => ADP [cytosol] + L-alanyl-L-glutamine [cytosol] + proton [cytosol] + hydrogenphosphate [cytosol]

30. L-alanyl-L-glutamate diffusion extracellular to periplasm (ALAGLUtex)
   L-alanyl-L-glutamate [extracellular space] <=> L-alanyl-L-glutamate [periplasm]

31. L-alanyl-L-glutamate transport via ABC system, periplasmatic (ALAGLUabcpp)
   L-alanyl-L-glutamate [periplasm] + ATP [cytosol] + Water [cytosol] => ADP [cytosol] + L-alanyl-L-glutamate [cytosol] + proton [cytosol] + hydrogenphosphate [cytosol]

32. L-alanylglycine diffusion extracellular to periplasm (ALAGLYtex)
   L-alanylglycine [extracellular space] <=> L-alanylglycine [periplasm]

33. L-alanylglycine transport via ABC system, periplasmatic (ALAGLYabcpp)
   L-alanylglycine [periplasm] + ATP [cytosol] + Water [cytosol] => ADP [cytosol] + L-alanylglycine [cytosol] + proton [cytosol] + hydrogenphosphate [cytosol]

34. L-alanyl-L-histidine diffusion extracellular to periplasm (ALAHIStex)
   L-alanyl-L-histidine [extracellular space] <=> L-alanyl-L-histidine [periplasm]

35. L-alanyl-L-histidine transport via ABC system, periplasmatic (ALAHISabcpp)
   L-alanyl-L-histidine [periplasm] + ATP [cytosol] + Water [cytosol] => ADP [cytosol] + L-alanyl-L-histidine [cytosol] + proton [cytosol] + hydrogenphosphate [cytosol]

36. L-alanyl-L-leucine diffusion extracellular to periplasm (ALALEUtex)
   L-alanyl-L-leucine [extracellular space] <=> L-alanyl-L-leucine [periplasm]

37. L-alanyl-L-leucine transport via ABC system, periplasmatic (ALALEUabcpp)
   L-alanyl-L-leucine [periplasm] + ATP [cytosol] + Water [cytosol] => ADP [cytosol] + L-alanyl-L-leucine [cytosol] + proton [cytosol] + hydrogenphosphate [cytosol]

38. L-alanyl-L-threonine diffusion extracellular to periplasm (ALATHRtex)
   L-alanyl-L-threonine [extracellular space] <=> L-alanyl-L-threonine [periplasm]

39. L-alanyl-L-threonine transport via ABC system, periplasmatic (ALATHRabcpp)
   L-alanyl-L-threonine [periplasm] + ATP [cytosol] + Water [cytosol] => ADP [cytosol] + L-alanyl-L-threonine [cytosol] + proton [cytosol] + hydrogenphosphate [cytosol]

40. D-alanine diffusion extracellular to periplasm (ALA_Dtex)
   D-alanine [extracellular space] <=> D-alanine [periplasm]

41. D-Alanine Transport via Proton Symport, periplasmatic (DALAt2rpp)
   D-alanine [periplasm] + proton [periplasm] <=> D-alanine [cytosol] + proton [cytosol]

42. L-alanine diffusion extracellular to periplasm (ALA_Ltex)
   L-alanine [extracellular space] <=> L-alanine [periplasm]

43. Transport of Alanine via Pat4, periplasmatic (ALAPAT4tepp)
   L-alanine [periplasm] <=> L-alanine [cytosol]

44. L-alanine transport in via proton symport, periplasmatic (ALAt2pp)
   L-alanine [periplasm] + proton [periplasm] => L-alanine [cytosol] + proton [cytosol]

45. Allantoin diffusion extracellular to periplasm (ALLTNtex)
   Allantoin [extracellular space] <=> Allantoin [periplasm]

46. Allatoin transport in via proton symport, periplasmatic (ALLTNt2rpp)
   Allantoin [periplasm] + proton [periplasm] <=> Allantoin [cytosol] + proton [cytosol]

47. 7-Amino Nitrozepam diffusion extracellular to periplasm (ANZPtex)
   7-Amino Nitrozepam [extracellular space] <=> 7-Amino Nitrozepam [periplasm]

48. 7-Amino Nitrozepam transport, reversible, hypothetical reaction, periplasmatic (tANZPpp)
   7-Amino Nitrozepam [periplasm] <=> 7-Amino Nitrozepam [cytosol]

49. L-arabinose diffusion extracellular to periplasm (ARAB_Ltex)
   L-arabinose [extracellular space] <=> L-arabinose [periplasm]

50. L-arabinose transport via ABC system, periplasmatic (ARBabcpp), EC 3.6.3.17
   L-arabinose [periplasm] + ATP [cytosol] + Water [cytosol] => ADP [cytosol] + L-arabinose [cytosol] + proton [cytosol] + hydrogenphosphate [cytosol]

51. Arbutin diffusion extracellular to periplasm (ARBTtex)
   Arbutin [extracellular space] <=> Arbutin [periplasm]

52. arbutin transport via PEP:Pyr PTS, periplasmatic (ARBTptspp)
   Arbutin [periplasm] + Phosphoenolpyruvate [cytosol] => Arbutin 6-phosphate [cytosol] + Pyruvate [cytosol]

53. L-asparagine diffusion extracellular to periplasm (ASN_Ltex)
   L-asparagine [extracellular space] <=> L-asparagine [periplasm]

54. L-asparagine reversible transport via proton symport, periplasmatic (ASNt2rpp)
   L-asparagine [periplasm] + proton [periplasm] <=> L-asparagine [cytosol] + proton [cytosol]

55. arsenite diffusion extracellular to periplasm (ASO3tex)
   arsenite [extracellular space] <=> arsenite [periplasm]

56. arsenite transport via diffusion, periplasmatic (ASO3tpp)
   arsenite [periplasm] <=> arsenite [cytosol]

57. arsenate diffusion extracellular to periplasm (ASO4tex)
   arsenate [extracellular space] <=> arsenate [periplasm]

58. Arsenate transport via permease, periplasmatic (ASO4tpp)
   arsenate [periplasm] <=> arsenate [cytosol]

59. L-aspartate diffusion extracellular to periplasm (ASP_Ltex)
   L-aspartate [extracellular space] <=> L-aspartate [periplasm]

60. L-aspartate transport via ABC system, periplasmatic (ASPabcpp), EC 3.6.3.21
   L-aspartate [periplasm] + ATP [cytosol] + Water [cytosol] => ADP [cytosol] + L-aspartate [cytosol] + proton [cytosol] + hydrogenphosphate [cytosol]

61. L-aspartate reversible transport via proton symport, periplasmatic (ASPt2rpp)
   L-aspartate [periplasm] + proton [periplasm] <=> L-aspartate [cytosol] + proton [cytosol]

62. (R)-3-hydroxybutyrate diffusion extracellular to periplasm (BHBtex)
   (R)-3-hydroxybutyrate [extracellular space] <=> (R)-3-hydroxybutyrate [periplasm]

63. Transport of (R)-3-hydroxybutanoate [extraorganism-cytosol](passive), periplasmatic (BHBtppp)
   (R)-3-hydroxybutyrate [periplasm] <=> (R)-3-hydroxybutyrate [cytosol]

64. Biotin diffusion extracellular to periplasm (BTNtex)
   Biotin [extracellular space] <=> Biotin [periplasm]

65. Biotin transport via ABC system, periplasmatic (BTNabcpp)
   ATP [cytosol] + Biotin [periplasm] + Water [cytosol] => ADP [cytosol] + Biotin [cytosol] + proton [cytosol] + hydrogenphosphate [cytosol]

66. butanesulfonate diffusion extracellular to periplasm (BUTSO3tex)
   butanesulfonate [extracellular space] <=> butanesulfonate [periplasm]

67. butanesulfonate transport via ABC system, periplasmatic (BUTSO3abcpp)
   ATP [cytosol] + butanesulfonate [periplasm] + Water [cytosol] => ADP [cytosol] + butanesulfonate [cytosol] + proton [cytosol] + hydrogenphosphate [cytosol]

68. butyrate diffusion extracellular to periplasm (BUTtex)
   Butyrate [extracellular space] <=> Butyrate [periplasm]

69. Butyrate transport via proton symport, periplasmatic (BUTt2pp)
   Butyrate [periplasm] + proton [periplasm] => Butyrate [cytosol] + proton [cytosol]

70. Benzamide transport via proton symport, periplasm (BZAMt2rpp)
   Benzamide [periplasm] + proton [periplasm] <=> Benzamide [cytosol] + proton [cytosol]

71. beta-glucuronidase reaction product export Benzoate, periplasmatic (BZtepp)
   benzoate [cytosol] => benzoate [periplasm]

72. benzoate diffusion extracellular to periplasm (BZtex)
   benzoate [extracellular space] <=> benzoate [periplasm]

73. chenodeoxycholate diffusion extracellular to periplasm (C02528tex)
   chenodeoxycholate [extracellular space] <=> chenodeoxycholate [periplasm]

74. calcium(2+) diffusion extracellular to periplasm (CA2tex), EC 3.6.3.8
   calcium(2+) [extracellular space] <=> calcium(2+) [periplasm]

75. Calcium transport via proton antiport, irreversible, periplasmatic (CAt4ipp)
   calcium(2+) [periplasm] + proton [cytosol] => calcium(2+) [cytosol] + proton [periplasm]

76. Cob(I)alamin diffusion extracellular to periplasm (CBL1tex)
   Cob(I)alamin [extracellular space] <=> Cob(I)alamin [periplasm]

77. Cob(1)alamin transport via ABC system, periplasmatic (CBL1abcpp), EC 3.6.3.33
   ATP [cytosol] + Cob(I)alamin [periplasm] + Water [cytosol] => ADP [cytosol] + Cob(I)alamin [cytosol] + proton [cytosol] + hydrogenphosphate [cytosol]

78. Cob(II)alamin diffusion extracellular to periplasm (CBL2tex)
   Cob(II)alamin [extracellular space] <=> Cob(II)alamin [periplasm]

79. Cob(II)alamin transport via ABC system, periplasmatic (CBL2abcpp)
   ATP [cytosol] + Cob(II)alamin [periplasm] + Water [cytosol] => ADP [cytosol] + Cob(II)alamin [cytosol] + proton [cytosol] + hydrogenphosphate [cytosol]

80. cadmium transport out via ABC system, periplasmatic (CD2abc1pp)
   ATP [cytosol] + Cadmium [cytosol] + Water [cytosol] => ADP [cytosol] + Cadmium [periplasm] + proton [cytosol] + hydrogenphosphate [cytosol]

81. cadmium transport out via antiport, reversible, periplasmatic (CD2t6rpp)
   Cadmium [cytosol] + proton [periplasm] + potassium [periplasm] <=> Cadmium [periplasm] + proton [cytosol] + potassium [cytosol]

82. Cadmium diffusion extracellular to periplasm (CD2tex)
   Cadmium [extracellular space] <=> Cadmium [periplasm]

83. potassium transport via uniport reversible (facilitated diffusion), periplasmatic (Kt1rpp)
   potassium [periplasm] <=> potassium [cytosol]

84. potassium proton antiporter irreversible, periplasmatic (Kt3pp)
   proton [periplasm] + potassium [cytosol] => proton [cytosol] + potassium [periplasm]

85. potassium diffusion extracellular to periplasm (Ktex)
   potassium [extracellular space] <=> potassium [periplasm]

86. ZN2t4, periplasmatic (ZN2t4pp)
   proton [periplasm] + potassium [periplasm] + Zinc [cytosol] <=> proton [cytosol] + potassium [cytosol] + Zinc [periplasm]

87. Zinc diffusion extracellular to periplasm (ZN2tex)
   Zinc [extracellular space] <=> Zinc [periplasm]

88. L-cysteinylglycine diffusion extracellular to periplasm (CGLYtex)
   L-cysteinylglycine [extracellular space] <=> L-cysteinylglycine [periplasm]

89. L-cysteinylglycine transport via ABC system, periplasmatic (CGLYabcpp)
   ATP [cytosol] + L-cysteinylglycine [periplasm] + Water [cytosol] => ADP [cytosol] + L-cysteinylglycine [cytosol] + proton [cytosol] + hydrogenphosphate [cytosol]

90. Chloramphenicol diffusion extracellular to periplasm (CHLPHNCLtex)
   Chloramphenicol [extracellular space] <=> Chloramphenicol [periplasm]

91. Chloramphenicol transport, reversible, hypothetical reaction, periplasmatic (tCAPpp)
   Chloramphenicol [periplasm] <=> Chloramphenicol [cytosol]

92. Cholate diffusion extracellular to periplasm (CHOLATEtex)
   Cholate [extracellular space] <=> Cholate [periplasm]

93. Choline diffusion extracellular to periplasm (CHOLtex)
   Choline [extracellular space] <=> Choline [periplasm]

94. choline transport via proton symport, reversible, periplasmatic (CHLt2rpp)
   Choline [periplasm] + proton [periplasm] <=> Choline [cytosol] + proton [cytosol]

95. Citrate diffusion extracellular to periplasm (CITtex)
   Citrate [extracellular space] <=> Citrate [periplasm]

96. citrate transport in via proton symport, periplasmatic (CITt2pp)
   Citrate [periplasm] + proton [periplasm] => Citrate [cytosol] + proton [cytosol]

97. Chloride diffusion extracellular to periplasm (CLtex)
   Chloride [extracellular space] <=> Chloride [periplasm]

98. Major Facilitator(MFS) TCDB:2.A.1.14.6, periplasmatic (r2137pp)
   Chloride [periplasm] <=> Chloride [cytosol]

99. carbon dioxide diffusion extracellular to periplasm (CO2tex)
   Carbon dioxide [extracellular space] <=> Carbon dioxide [periplasm]

100. CO2 Transporter via Diffusion, periplasmatic (CO2tpp)
   Carbon dioxide [periplasm] <=> Carbon dioxide [cytosol]

101. Co2+ diffusion extracellular to periplasm (COBALT2tex)
   Co2+ [extracellular space] <=> Co2+ [periplasm]

102. cobalt transport in/out via permease (no H+), periplasmatic (COBALTt5pp)
   Co2+ [cytosol] <=> Co2+ [periplasm]

103. cytosine diffusion extracellular to periplasm (CSNtex)
   cytosine [extracellular space] <=> cytosine [periplasm]

104. cytosine transport in via proton symport, periplasmatic (CSNt2pp)
   cytosine [periplasm] + proton [periplasm] => cytosine [cytosol] + proton [cytosol]

105. Cu2+ diffusion extracellular to periplasm (CU2tex)
   Cu2+ [extracellular space] <=> Cu2+ [periplasm]

106. Copper transport via ABC system, periplasmatic (Cuabcpp)
   ATP [cytosol] + Cu2+ [periplasm] + Water [cytosol] => ADP [cytosol] + Cu2+ [cytosol] + proton [cytosol] + hydrogenphosphate [cytosol]

107. Copper export via ATPase, periplasmatic (Cut1pp)
   ATP [cytosol] + Cu2+ [cytosol] + Water [cytosol] => ADP [cytosol] + Cu2+ [periplasm] + proton [cytosol] + hydrogenphosphate [cytosol]

108. Clonazepam diffusion extracellular to periplasm (CZPtex)
   Clonazepam [extracellular space] <=> Clonazepam [periplasm]

109. Clonazepam transport, reversible, hypothetical reaction, periplasmatic (tCZPpp)
   Clonazepam [periplasm] <=> Clonazepam [cytosol]

110. deoxycholic acid diffusion extracellular to periplasm (DCHACtex)
   deoxycholic acid [extracellular space] <=> deoxycholic acid [periplasm]

111. glycochenodeoxycholate diffusion extracellular to periplasm (DGCHOLtex)
   glycochenodeoxycholate [extracellular space] <=> glycochenodeoxycholate [periplasm]

112. 1,4-Dihydroxy-2-naphthoyl-CoA diffusion extracellular to periplasm (DHNACOAtex)
   1,4-Dihydroxy-2-naphthoyl-CoA [extracellular space] <=> 1,4-Dihydroxy-2-naphthoyl-CoA [periplasm]

113. Transport of 1,4-Dihydroxy-2-naphthoyl-CoA, hypothetical reaction, periplasmatic (tDHNACOApp)
   1,4-Dihydroxy-2-naphthoyl-CoA [periplasm] <=> 1,4-Dihydroxy-2-naphthoyl-CoA [cytosol]

114. 2-deoxy-D-ribose diffusion extracellular to periplasm (DRIBtex)
   2-deoxy-D-ribose [extracellular space] <=> 2-deoxy-D-ribose [periplasm]

115. Deoxyribose transport via ABC system, periplasmatic (DRIBabcpp)
   ATP [cytosol] + 2-deoxy-D-ribose [periplasm] + Water [cytosol] => ADP [cytosol] + 2-deoxy-D-ribose [cytosol] + proton [cytosol] + hydrogenphosphate [cytosol]

116. ethanesulfonate diffusion extracellular to periplasm (ETHSO3tex)
   ethanesulfonate [extracellular space] <=> ethanesulfonate [periplasm]

117. ethanesulfonate transport via ABC system, periplasmatic (ETHSO3abcpp)
   ATP [cytosol] + ethanesulfonate [periplasm] + Water [cytosol] => ADP [cytosol] + ethanesulfonate [cytosol] + proton [cytosol] + hydrogenphosphate [cytosol]

118. ethanol diffusion extracellular to periplasm (ETOHtex)
   Ethanol [extracellular space] <=> Ethanol [periplasm]

119. ethanol reversible transport via proton symport, periplasmatic (ETOHt2rpp)
   Ethanol [periplasm] + proton [periplasm] <=> Ethanol [cytosol] + proton [cytosol]

120. 5-Fluorocytosine diffusion extracellular to periplasm (FCSNtex)
   5-Fluorocytosine [extracellular space] <=> 5-Fluorocytosine [periplasm]

121. 5-fluorocytosine transport via Faciliated Diffusion, periplasmatic (FCSNtpp)
   5-Fluorocytosine [periplasm] <=> 5-Fluorocytosine [cytosol]

122. Fe2+ diffusion extracellular to periplasm (FE2tex)
   Fe2+ [extracellular space] <=> Fe2+ [periplasm]

123. iron (II) transport via ABC system, periplasmatic (FE2abcpp)
   ATP [cytosol] + Fe2+ [periplasm] + Water [cytosol] => ADP [cytosol] + Fe2+ [cytosol] + proton [cytosol] + hydrogenphosphate [cytosol]

124. Fe3+ diffusion extracellular to periplasm (FE3tex)
   Fe3+ [extracellular space] <=> Fe3+ [periplasm]

125. iron (III) transport via ABC system, periplasmatic (FE3abcpp), EC 3.6.3.30
   ATP [cytosol] + Fe3+ [periplasm] + Water [cytosol] => ADP [cytosol] + Fe3+ [cytosol] + proton [cytosol] + hydrogenphosphate [cytosol]

126. Ferrichrome diffusion extracellular to periplasm (FECRMtex)
   Ferrichrome [extracellular space] <=> Ferrichrome [periplasm]

127. Ferrichrome transport via ABC module, periplasmatic (FECRMabcpp), EC 3.6.3.34
   ATP [cytosol] + Ferrichrome [periplasm] + Water [cytosol] => ADP [cytosol] + Ferrichrome [cytosol] + proton [cytosol] + hydrogenphosphate [cytosol]

128. D-Fructose diffusion extracellular to periplasm (FRUtex)
   D-Fructose [extracellular space] <=> D-Fructose [periplasm]

129. D-fructose transport via PEP:Pyr PTS, periplasmatic (FRUptspp)
   D-Fructose [periplasm] + Phosphoenolpyruvate [cytosol] => D-Fructose 1-phosphate [cytosol] + Pyruvate [cytosol]

130. Fumarate diffusion extracellular to periplasm (FUMtex)
   Fumarate [extracellular space] <=> Fumarate [periplasm]

131. fumarate reversible transport via symport, periplasmatic (FUMt2rpp)
   Fumarate [periplasm] + proton [periplasm] <=> Fumarate [cytosol] + proton [cytosol]

132. D-Galactonate diffusion extracellular to periplasm (GALCTN_Dtex)
   D-Galactonate [extracellular space] <=> D-Galactonate [periplasm]

133. D-galactonate transport via proton symport, reversible, periplasmatic (GALCTNt2rpp)
   D-Galactonate [periplasm] + proton [periplasm] <=> D-Galactonate [cytosol] + proton [cytosol]

134. galactitol diffusion extracellular to periplasm (GALTtex)
   galactitol [extracellular space] <=> galactitol [periplasm]

135. Galactitol transport via PEP:Pyr PTS, periplasmatic (GALTptspp)
   galactitol [periplasm] + Phosphoenolpyruvate [cytosol] => Galactitol 1-phosphate [cytosol] + Pyruvate [cytosol]

136. D-Glucosamine diffusion extracellular to periplasm (GAMtex)
   D-Glucosamine [extracellular space] <=> D-Glucosamine [periplasm]

137. D-glucosamine transport via PEP:Pyr PTS, periplasmatic (GAMptspp)
   D-Glucosamine [periplasm] + Phosphoenolpyruvate [cytosol] => D-Glucosamine 6-phosphate [cytosol] + Pyruvate [cytosol]

138. Glycocholate diffusion extracellular to periplasm (GCHOLAtex)
   glycocholate [extracellular space] <=> glycocholate [periplasm]

139. D-gluconate diffusion extracellular to periplasm (GLCNtex)
   D-gluconate [extracellular space] <=> D-gluconate [periplasm]

140. D-gluconate transport via proton symport, reversible, periplasmatic (GLCNt2rpp)
   D-gluconate [periplasm] + proton [periplasm] <=> D-gluconate [cytosol] + proton [cytosol]

141. D-glucose diffusion extracellular to periplasm (GLC_Dtex)
   D-glucose [extracellular space] <=> D-glucose [periplasm]

142. D-glucose transport via ABC system, periplasmatic (GLCabcpp), EC 3.6.3.17
   ATP [cytosol] + D-glucose [periplasm] + Water [cytosol] => ADP [cytosol] + D-glucose [cytosol] + proton [cytosol] + hydrogenphosphate [cytosol]

143. D-glucose transport via PEP:Pyr PTS, periplasmatic (GLCptspp)
   D-glucose [periplasm] + Phosphoenolpyruvate [cytosol] => D-Glucose 6-phosphate [cytosol] + Pyruvate [cytosol]

144. L-glutamine diffusion extracellular to periplasm (GLN_Ltex)
   L-glutamine [extracellular space] <=> L-glutamine [periplasm]

145. L-glutamate diffusion extracellular to periplasm (GLU_Ltex)
   L-glutamate [extracellular space] <=> L-glutamate [periplasm]

146. L-glutamate transport via ABC system, periplasmatic (GLUabcpp), EC 3.6.3.21
   ATP [cytosol] + L-glutamate [periplasm] + Water [cytosol] => ADP [cytosol] + L-glutamate [cytosol] + proton [cytosol] + hydrogenphosphate [cytosol]

147. L-glutamate transport via proton symport, reversible, periplasmatic (GLUt2rpp)
   L-glutamate [periplasm] + proton [periplasm] <=> L-glutamate [cytosol] + proton [cytosol]

148. Major Facilitator (Mfs) Tcdb:2.A.18.6.3, periplasmatic (r1144pp)
   L-glutamate [periplasm] + Sodium [periplasm] => L-glutamate [cytosol] + Sodium [cytosol]

149. Glycyl-L-asparagine diffusion extracellular to periplasm (GLYASNtex)
   Glycyl-L-asparagine [extracellular space] <=> Glycyl-L-asparagine [periplasm]

150. Glycyl-L-asparagine transport via ABC system, periplasmatic (GLYASNabcpp)
   ATP [cytosol] + Glycyl-L-asparagine [periplasm] + Water [cytosol] => ADP [cytosol] + Glycyl-L-asparagine [cytosol] + proton [cytosol] + hydrogenphosphate [cytosol]

151. Glycyl-L-aspartate diffusion extracellular to periplasm (GLYASPtex)
   Glycyl-L-aspartate [extracellular space] <=> Glycyl-L-aspartate [periplasm]

152. Glycyl-L-aspartate transport via ABC system, periplasmatic (GLYASPabcpp)
   ATP [cytosol] + Glycyl-L-aspartate [periplasm] + Water [cytosol] => ADP [cytosol] + Glycyl-L-aspartate [cytosol] + proton [cytosol] + hydrogenphosphate [cytosol]

153. glycine betaine diffusion extracellular to periplasm (GLYBtex)
   glycine betaine [extracellular space] <=> glycine betaine [periplasm]

154. Glycine betaine transport via ABC system, periplasmatic (GLYBabcpp)
   ATP [cytosol] + glycine betaine [periplasm] + Water [cytosol] => ADP [cytosol] + glycine betaine [cytosol] + proton [cytosol] + hydrogenphosphate [cytosol]

155. Glycerol 3-phosphate diffusion extracellular to periplasm (GLYC3Ptex)
   Glycerol 3-phosphate [extracellular space] <=> Glycerol 3-phosphate [periplasm]

156. sn-Glycerol 3-phosphate transport via ABC system, periplasmatic (GLYC3Pabcpp), EC 3.6.3.20
   ATP [cytosol] + Glycerol 3-phosphate [periplasm] + Water [cytosol] => ADP [cytosol] + Glycerol 3-phosphate [cytosol] + proton [cytosol] + hydrogenphosphate [cytosol]

157. Gly-Cys diffusion extracellular to periplasm (GLYCYStex)
   Gly-Cys [extracellular space] <=> Gly-Cys [periplasm]

158. Gly-Cys ABC transporter, periplasmatic (GLYCYSabcpp)
   ATP [cytosol] + Gly-Cys [periplasm] + Water [cytosol] => ADP [cytosol] + Gly-Cys [cytosol] + proton [cytosol] + hydrogenphosphate [cytosol]

159. Glycyl-L-glutamine diffusion extracellular to periplasm (GLYGLNtex)
   Glycyl-L-glutamine [extracellular space] <=> Glycyl-L-glutamine [periplasm]

160. Glycyl-L-glutamine transport via ABC system, periplasmatic (GLYGLNabcpp)
   ATP [cytosol] + Glycyl-L-glutamine [periplasm] + Water [cytosol] => ADP [cytosol] + Glycyl-L-glutamine [cytosol] + proton [cytosol] + hydrogenphosphate [cytosol]

161. Glycyl-L-glutamate diffusion extracellular to periplasm (GLYGLUtex)
   Glycyl-L-glutamate [extracellular space] <=> Glycyl-L-glutamate [periplasm]

162. Glycyl-L-glutamate transport via ABC system, periplasmatic (GLYGLUabcpp)
   ATP [cytosol] + Glycyl-L-glutamate [periplasm] + Water [cytosol] => ADP [cytosol] + Glycyl-L-glutamate [cytosol] + proton [cytosol] + hydrogenphosphate [cytosol]

163. Glycylleucine diffusion extracellular to periplasm (GLYLEUtex)
   Glycylleucine [extracellular space] <=> Glycylleucine [periplasm]

164. Transport of Glycylleucine by the Apical Pept1 Amino Acid Transporters, periplasmatic (GLYLEUPEPT1tcpp)
   Glycylleucine [periplasm] + proton [periplasm] => Glycylleucine [cytosol] + proton [cytosol]

165. Glycyl-L-methionine diffusion extracellular to periplasm (GLYMETtex)
   Glycyl-L-methionine [extracellular space] <=> Glycyl-L-methionine [periplasm]

166. Glycyl-L-methionine transport via ABC system, periplasmatic (GLYMETabcpp)
   ATP [cytosol] + Glycyl-L-methionine [periplasm] + Water [cytosol] => ADP [cytosol] + Glycyl-L-methionine [cytosol] + proton [cytosol] + hydrogenphosphate [cytosol]

167. Glycylphenylalanine diffusion extracellular to periplasm (GLYPHEtex)
   Glycylphenylalanine [extracellular space] <=> Glycylphenylalanine [periplasm]

168. Glycyl-L-phenylalanine transport via ABC system, periplasmatic (GLYPHEabcpp)
   ATP [cytosol] + Glycylphenylalanine [periplasm] + Water [cytosol] => ADP [cytosol] + Glycylphenylalanine [cytosol] + proton [cytosol] + hydrogenphosphate [cytosol]

169. Glycylproline diffusion extracellular to periplasm (GLYPROtex)
   Glycylproline [extracellular space] <=> Glycylproline [periplasm]